Dermacoccus_nishinomiyaensis (opencobra/cobratoolbox): Vitamin B12 metabolism
Organism: Dermacoccus nishinomiyaensis
29 reactions and 19 genes.

1. Cobinamide adenyltransferase (CBIAT), EC 2.5.1.17
   H+ + ATP + Cobinamide <=> Adenosyl cobinamide + triphosphate(5-)  (cytosol)
   Genes: g.244937.CDS.1645

2. Adenosyl cobinamide kinase (ADOCBIK), EC 2.7.1.156
   ATP + Adenosyl cobinamide => H+ + ADP + Adenosyl cobinamide phosphate  (cytosol)
   Genes: g.244937.CDS.1776

3. Adenosyl cobinamide phosphate guanyltransferase (ACBIPGT), EC 2.7.7.62
   H+ + Adenosyl cobinamide phosphate + GTP => Diphosphate + Adenosine-GDP-cobinamide  (cytosol)
   Genes: g.244937.CDS.1776

4. Adenosylcobalamin 5-phosphate synthase (ADOCBLS), EC 2.7.8.26
   Adenosine-GDP-cobinamide + N1-(alpha-D-ribosyl)-5,6-dimethylbenzimidazole => H+ + Adenosylcobalamin + GMP  (cytosol)
   Genes: g.244937.CDS.1932

5. Adenosyl cobinamide kinase (GTP) (ADOCBIK2)
   GTP + Adenosyl cobinamide => H+ + Adenosyl cobinamide phosphate + GDP  (cytosol)
   Genes: g.244937.CDS.1776

6. precorrin-2 C20-methyltransferase (CPC2MT), EC 2.1.1.151
   S-Adenosyl-L-methionine + cobalt-precorrin 2 => H+ + S-Adenosyl-L-homocysteine + cobalt-precorrin 3  (cytosol)
   Genes: g.244937.CDS.1474

7. S adenosyl L methionine precorrin 1 C methyltransferase (P1CM)
   S-Adenosyl-L-methionine + Precorrin 1 <=> S-Adenosyl-L-homocysteine + dihydrosirohydrochlorin  (cytosol)
   Genes: g.244937.CDS.2054 or g.244937.CDS.813 or g.244937.CDS.1518

8. S adenosyl L methionine uroporphyrinogen III C methyltransferase (UPP3MT3)
   S-Adenosyl-L-methionine + Uroporphyrinogen III <=> H+ + S-Adenosyl-L-homocysteine + Precorrin 1  (cytosol)
   Genes: g.244937.CDS.1518 or g.244937.CDS.2054 or g.244937.CDS.813

9. precorrin-2 C20-methyltransferase (PC20M), EC 2.1.1.130
   S-Adenosyl-L-methionine + dihydrosirohydrochlorin => H+ + S-Adenosyl-L-homocysteine + Precorrin 3 A  (cytosol)
   Genes: g.244937.CDS.1474

10. Cobalamin biosynthesis protein CobG (PRE3A)
   H+ + 0.5 O2 + Precorrin 3 A <=> Precorrin 3B  (cytosol)
   Genes: g.244937.CDS.1555

11. precorrin-3B C17-methyltransferase (PC17M), EC 2.1.1.131
   S-Adenosyl-L-methionine + Precorrin 3B => 3 H+ + S-Adenosyl-L-homocysteine + Precorrin 4  (cytosol)
   Genes: g.244937.CDS.1474

12. precorrin-4 C11-methyltransferase (PC11M), EC 2.1.1.133
   S-Adenosyl-L-methionine + Precorrin 4 => H+ + S-Adenosyl-L-homocysteine + Precorrin 5  (cytosol)
   Genes: g.244937.CDS.1075

13. Precorrin 5 <=> Precorrin 6X (R05219), EC 2.1.1.152
   H2O + S-Adenosyl-L-methionine + Precorrin 5 => H+ + acetate + S-Adenosyl-L-homocysteine + Precorrin 6A  (cytosol)
   Genes: g.244937.CDS.1772

14. precorrin-6A reductase (PC6AR), EC 1.3.1.54
   H+ + NADPH + Precorrin 6A => NADP+ + Precorrin 6B  (cytosol)
   Genes: g.244937.CDS.947

15. precorrin-6Y C5,15-methyltransferase (decarboxylating) (PC6YM), EC 2.1.1.132
   2 S-Adenosyl-L-methionine + Precorrin 6B => 2 H+ + CO2 + 2 S-Adenosyl-L-homocysteine + Precorrin 8  (cytosol)
   Genes: g.244937.CDS.1013 or g.244937.CDS.1013

16. precorrin-8X methylmutase (PC8XM), EC 5.4.99.61
   H+ + Precorrin 8 => Hydrogenobyrinate  (cytosol)
   Genes: g.244937.CDS.1576 or g.244937.CDS.1097

17. precorrin-3B C17-methyltransferase (CPC3MT), EC 2.1.1.131
   S-Adenosyl-L-methionine + cobalt-precorrin 3 => S-Adenosyl-L-homocysteine + cobalt-precorrin 4  (cytosol)
   Genes: g.244937.CDS.1474

18. precorrin-4 C11-methyltransferase (CPC4MT), EC 2.1.1.133
   S-Adenosyl-L-methionine + cobalt-precorrin 4 => H+ + S-Adenosyl-L-homocysteine + cobalt-precorrin 5  (cytosol)
   Genes: g.244937.CDS.1075

19. precorrin-6A reductase (CPC6R), EC 1.3.1.54
   H+ + NADPH + cobalt-precorrin 6 => NADP+ + cobalt-dihydro-precorrin 6  (cytosol)
   Genes: g.244937.CDS.947

20. precorrin-6Y C5,15-methyltransferase (decarboxylating) (CPC6MT), EC 2.1.1.132
   2 S-Adenosyl-L-methionine + cobalt-dihydro-precorrin 6 => H+ + CO2 + 2 S-Adenosyl-L-homocysteine + cobalt-precorrin 8  (cytosol)
   Genes: g.244937.CDS.1013

21. precorrin-8X methylmutase (CPC8MM), EC 5.4.99.60
   cobalt-precorrin 8 <=> Cobyrinate  (cytosol)
   Genes: g.244937.CDS.1576 or g.244937.CDS.1097

22. cob(II)yrinic acid a,c-diamide reductase (CYRDAR)
   NADH + 2 Cob(II)yrinate a,c diamide => H+ + NAD+ + 2 Cob(I)yrinate a,c diamide  (cytosol)
   Genes: g.244937.CDS.1334

23. cob(I)yrinic acid a,c-diamide adenosyltransferase (CYRDAAT), EC 2.5.1.17
   H+ + ATP + Cob(I)yrinate a,c diamide => Adenosyl cobyrinate diamide + triphosphate(5-)  (cytosol)
   Genes: g.244937.CDS.1645

24. adenosylcobyric acid synthase (glutamine-hydrolysing) (ADCYRS), EC 6.3.5.10
   4 H2O + 4 ATP + 4 L-glutamine + Adenosyl cobyrinate diamide => 4 H+ + 4 L-glutamate(1-) + 4 ADP + 4 phosphate + adenosyl-cobyric acid  (cytosol)
   Genes: g.244937.CDS.1921

25. adenosylcobinamide-phosphate synthase (ADCPS1), EC 6.3.1.10
   ATP + adenosyl-cobyric acid + 1-Aminopropan-2-ol => H+ + ADP + phosphate + Adenosyl cobinamide  (cytosol)
   Genes: g.244937.CDS.972

26. adenosylcobinamide-phosphate synthase (ADCPS2), EC 6.3.1.10
   ATP + adenosyl-cobyric acid + D-1-Aminopropan-2-ol O-phosphate => H+ + ADP + phosphate + Adenosyl cobinamide phosphate  (cytosol)
   Genes: g.244937.CDS.972

27. alpha-ribazole 5-phosphate phosphatase (RZ5PP), EC 3.1.3.73
   H2O + N1-(5-Phospho-alpha-D-ribosyl)-5,6-dimethylbenzimidazole => phosphate + N1-(alpha-D-ribosyl)-5,6-dimethylbenzimidazole  (cytosol)
   Genes: unknown gene

28. sirohydrochlorin ferrochelatase (SHCHF), EC 4.99.1.4
   Fe2+ + sirohydrochlorin => 3 H+ + Siroheme  (cytosol)
   Genes: g.244937.CDS.679 or g.244937.CDS.1518 or g.244937.CDS.813

29. threonine-phosphate decarboxylase (THRPD)
   H+ + L-Threonine O-3-phosphate => CO2 + D-1-Aminopropan-2-ol O-phosphate  (cytosol)
   Genes: g.244937.CDS.1424

Genes: g.244937.CDS.1776, g.244937.CDS.972, g.244937.CDS.1921, g.244937.CDS.1932, g.244937.CDS.1645, g.244937.CDS.1474, g.244937.CDS.1075, g.244937.CDS.1013, g.244937.CDS.947, g.244937.CDS.1576, g.244937.CDS.1097, g.244937.CDS.1334, g.244937.CDS.2054, g.244937.CDS.813, g.244937.CDS.1518, g.244937.CDS.1555, g.244937.CDS.1772, g.244937.CDS.679, g.244937.CDS.1424